# Glycine, serine and threonine metabolism - Dehalococcoides mccartyi BTF08
KEGG pathway dmc00260
Organism: Dehalococcoides mccartyi BTF08 (Prokaryotes > Bacteria > Chloroflexota > Dehalococcoides)
Derived from the reference map by orthology, which does not show that the pathway is active here.
Class: Metabolism > Amino acid metabolism

Threonine biosynthesis, aspartate => homoserine => threonine (module M00018, partly present)
Step 1: L-Aspartate => 4-Phospho-L-aspartate. ATP + L-Aspartate <=> ADP + 4-Phospho-L-aspartate (R00480, EC 2.7.2.4). Catalysed by aspartate kinase: metL (btf_1573).
Step 2: 4-Phospho-L-aspartate => L-Aspartate 4-semialdehyde. L-Aspartate 4-semialdehyde + Orthophosphate + NADP+ <=> 4-Phospho-L-aspartate + NADPH + H+ (R02291, EC 1.2.1.11). Catalysed by aspartate-semialdehyde dehydrogenase: asd (btf_921).
Step 3: L-Aspartate 4-semialdehyde <=> L-Homoserine. L-Homoserine + NAD+ <=> L-Aspartate 4-semialdehyde + NADH + H+ (R01773, EC 1.1.1.3). Catalysed by homoserine dehydrogenase: metM (btf_1086). Alternatively: L-Homoserine + NADP+ <=> L-Aspartate 4-semialdehyde + NADPH + H+ (R01775, EC 1.1.1.3). Catalysed by homoserine dehydrogenase: metM.
Step 4: L-Homoserine => O-Phospho-L-homoserine. Reaction R01771. No gene is listed for this step.
Step 5: O-Phospho-L-homoserine => L-Threonine. O-Phospho-L-homoserine + H2O <=> L-Threonine + Orthophosphate (R01466, EC 4.2.3.1). Catalysed by threonine synthase: thrC (btf_1085).

Further reactions
- Glycine <=> L-Serine. 5,10-Methylenetetrahydrofolate + Glycine + H2O <=> Tetrahydrofolate + L-Serine (R00945, EC 2.1.2.1). Catalysed by glycine hydroxymethyltransferase: glyA (btf_402).
- 3-Phospho-D-glycerate <=> 3-Phosphonooxypyruvate. 3-Phospho-D-glycerate + NAD+ <=> 3-Phosphonooxypyruvate + NADH + H+ (R01513, EC 1.1.1.95). Catalysed by D-3-phosphoglycerate dehydrogenase / 2-oxoglutarate reductase: serA (btf_561).
- L-Threonine <=> Glycine. L-Threonine <=> Glycine + Acetaldehyde (R00751, EC 4.1.2.48). Catalysed by threonine aldolase: btf_112.
- Glycine <=> L-Allothreonine. L-Allothreonine <=> Glycine + Acetaldehyde (R06171, EC 4.1.2.48). Catalysed by threonine aldolase: btf_112.
- L-Serine => L-Tryptophan. L-Serine + Indoleglycerol phosphate <=> L-Tryptophan + D-Glyceraldehyde 3-phosphate + H2O (R02722, EC 4.2.1.20). Catalysed by tryptophan synthase alpha chain: trpA (btf_1356); tryptophan synthase beta chain: trpB (btf_1355); tryptophan synthase beta chain: btf_988.
- 2-Phospho-D-glycerate <=> 3-Phospho-D-glycerate (R01518, EC 5.4.2.12). Catalysed by 2,3-bisphosphoglycerate-independent phosphoglycerate mutase: btf_1575, apgM (btf_665).
